2702.473 (emmamglass/bacterialvaginosis_interactions): genome-scale metabolic model of Gardnerella vaginalis
File 2702.473.sbml in the GitHub repository emmamglass/bacterialvaginosis_interactions.

The model has 726 reactions, 767 metabolites and 367 genes. Metabolites by compartment: cytosol 692, extracellular 75.
The model file names no subsystems; reactions are grouped by the subsystem or pathway that their identifiers have in BiGG, VMH, KEGG or MetaCyc, so a group may be only a fragment of its pathway.

Subsystems (reactions, genes):
- Reactions with no subsystem: 89, 38
- Exchange and demand reactions: 76, 0
- Transport: 65, 0
- Purine metabolism: 60, 54
- Pyrimidine metabolism: 35, 35
- Fatty acid biosynthesis: 33, 6
- Glycolysis / Gluconeogenesis: 17, 21
- Cysteine and methionine metabolism: 15, 17
- One carbon pool by folate: 14, 9
- Phenylalanine, tyrosine and tryptophan biosynthesis: 14, 13
- Pentose phosphate pathway: 13, 17
- Amino sugar and nucleotide sugar metabolism: 12, 10
- Starch and sucrose metabolism: 12, 13
- Nicotinate and nicotinamide metabolism: 12, 12
- Arginine and proline metabolism: 12, 9
- Alanine, aspartate and glutamate metabolism: 11, 16
- Glycine, serine and threonine metabolism: 11, 11
- Porphyrin and chlorophyll metabolism: 11, 11
- Pantothenate and CoA biosynthesis: 10, 7
- Terpenoid backbone biosynthesis: 9, 6
- Peptidoglycan biosynthesis: 8, 7
- Thiamine metabolism: 7, 5
- Glycerophospholipid metabolism: 7, 6
- Phenylalanine metabolism: 7, 8
- Sphingolipid metabolism: 6, 4
- Drug metabolism - other enzymes: 6, 5
- Fructose and mannose metabolism: 5, 5
- Tyrosine metabolism: 5, 4
- Glycerolipid metabolism: 5, 7
- Selenocompound metabolism: 4, 11
- Propanoate metabolism: 4, 4
- Folate biosynthesis: 4, 3
- Vitamin B6 metabolism: 4, 2
- Riboflavin metabolism: 4, 3
- Galactose metabolism: 4, 7
- Lysine biosynthesis: 4, 7
- Citrate cycle (TCA cycle): 4, 4
- Pyruvate metabolism: 4, 4
- Valine, leucine and isoleucine degradation: 4, 3
- Valine, leucine and isoleucine biosynthesis: 3, 3
- Methane metabolism: 3, 3
- Carbon fixation in photosynthetic organisms: 3, 4
- Streptomycin biosynthesis: 3, 3
- D-Glutamine and D-glutamate metabolism: 3, 3
- Aminobenzoate degradation: 3, 2
- Glyoxylate and dicarboxylate metabolism: 3, 3
- Taurine and hypotaurine metabolism: 3, 2
- Tryptophan metabolism: 2, 2
- Pentose and glucuronate interconversions: 2, 2
- Inositol phosphate metabolism: 2, 1
- Ubiquinone and other terpenoid-quinone biosynthesis: 2, 3
- molybdenum cofactor biosynthesis: 2, 3
- D-Alanine metabolism: 2, 5
- Glutathione metabolism: 2, 1
- Aminoacyl-tRNA biosynthesis: 2, 4
- Butanoate metabolism: 2, 2
- Cyanoamino acid metabolism: 2, 1
- Fatty Acid Degradation: 2, 2
- Biotin metabolism: 2, 2
- Chloroalkane and chloroalkene degradation: 2, 1
- Naphthalene degradation: 2, 1
- fructoselysine and psicoselysine degradation: 2, 0
- pyoverdine I biosynthesis: 2, 0
- Carotenoid biosynthesis: 2, 0
- hypotaurine degradation: 2, 0
- archaetidylserine and archaetidylethanolamine biosynthesis: 2, 0
- Biosynthesis of ansamycins: 1, 2
- superpathway of seleno-compound metabolism: 1, 2
- Benzoate degradation: 1, 1
- Nitrogen metabolism: 1, 4
- Ascorbate and aldarate metabolism: 1, 4
- cyanate degradation: 1, 1
- Limonene and pinene degradation: 1, 1
- Caprolactam degradation: 1, 1
- Phenylpropanoid biosynthesis: 1, 1
- Histidine metabolism: 1, 1
- Fatty acid elongation: 1, 1
- Sulfur metabolism: 1, 1
- enterobacterial common antigen biosynthesis: 1, 1
- Butirosin and neomycin biosynthesis: 1, 1
- lactose degradation II: 1, 2
- Styrene degradation: 1, 1
- N-Glycan biosynthesis: 1, 1
- Steroid hormone biosynthesis: 1, 1
- Biosynthesis of unsaturated fatty acids: 1, 1
- glycerol degradation V: 1, 1
- Synthesis and degradation of ketone bodies: 1, 1
- Chlorocyclohexane and chlorobenzene degradation: 1, 1
- superpathway of ergosterol biosynthesis I: 1, 0
- cellulose degradation I (cellulosome): 1, 0
- poly(ribitol phosphate) wall teichoic acid biosynthesis I (B. subtilis): 1, 0
- L-methionine biosynthesis IV (archaea): 1, 0
- beta-Alanine metabolism: 1, 0
- superpathway of phospholipid biosynthesis I (bacteria): 1, 0
- nitrate reduction I (denitrification): 1, 0
- L-proline biosynthesis II (from arginine): 1, 0
- phosphopantothenate biosynthesis III (archaebacteria): 1, 0
- indole-3-acetate degradation: 1, 0
- assimilatory sulfate reduction II: 1, 0
- nitrogen fixation II (flavodoxin): 1, 0
- iron reduction and absorption: 1, 0
- hydrogen production I: 1, 0
- nitrite-dependent anaerobic methane oxidation: 1, 0

Biomass reaction Biomass Reaction: 0.4 Protein biosynthesis + 0.15 RNA transcription + 0.05 DNA replication + 0.05 Lipid + 0.2 Cell Wall polymer + 0.2 Cofactor Pool + 20 H2O + 20 ATP => Biomass + 20 ADP + 20 Phosphate